Reactions with no subsystem in Enterobacter cloacae (part 3 of 3)
Subsystem of 550.0 (lanl/friendlyNets), a genome-scale metabolic model of Enterobacter cloacae. It holds 409 reactions and 278 genes.

reaction | equation | compartment | EC | gene rule | PMID
diacylglycerol kinase (n-C16:0) | 1,2-Diacyl-sn-glycerol dihexadecanoyl + ATP => 1,2-dihexadecanoyl-sn-glycerol 3-phosphate + ADP | cytosol | 2.7.1.107 | UYT29429.1 | -
CDP-diacylglycerol synthetase (n-C16:0) | CTP + 1,2-dihexadecanoyl-sn-glycerol 3-phosphate => PPi + H+ + CDP-1,2-dihexadecanoylglycerol | cytosol | 2.7.7.41 | UYT28984.1 | -
CDP-Diacylglycerol pyrophostatase (n-C16:0) | H2O + CDP-1,2-dihexadecanoylglycerol => CMP + H+ + 1,2-dihexadecanoyl-sn-glycerol 3-phosphate | cytosol | 3.6.1.26 | UYT29799.1 | -
14-methyl-trans-pentadec-2-enoyl-ACP:NAD+ oxidoreductase (A-specific) | 14-methyl-trans-pentadec-2-enoyl-ACP + NADH + H+ => 14-methyl-pentadecanoyl-ACP + NAD | cytosol | 1.3.1.0 | UYT27319.1 | -
Undecaprenyl-diphospho-N-acetylmuramoyl-(N-acetylglucosamine)- | Undecaprenyl-diphospho-N-acetylmuramoyl-(N-acetylglucosamine)-L-alanyl-D-glutamyl-L-lysyl-D-alanyl-D-alanine + ATP + NH3 => Undecaprenyl-diphospho-N-acetylmuramoyl-(N-acetylglucosamine)-L-alanyl-D-glutaminyl-L-lysyl-D-alanyl-D-alanine + ADP + Phosphate + H+ | cytosol | 6.3.1.2 | UYT29757.1 | -
10-methyl-trans-undec-2-enoyl-ACP:NAD+ oxidoreductase (A-specific) | 10-methyl-trans-undec-2-enoyl-ACP + NADH + H+ => 10-methyl-undecanoyl-ACP + NAD | cytosol | 1.3.1.0 | UYT27319.1 | -
6-methyl-trans-hept-2-enoyl-ACP:NAD+ oxidoreductase (A-specific) | 6-methyl-trans-hept-2-enoyl-ACP + NADH + H+ => 6-methyl-heptanoyl-ACP + NAD | cytosol | 1.3.1.0 | UYT27319.1 | -
11-methyl-3-hydroxy-dodecanoyl-ACP hydro-lyase | 11-methyl-3-hydroxy-dodecanoyl-ACP <=> 11-methyl-trans-dodec-2-enoyl-ACP + H2O | cytosol | 4.2.1.0 | UYT28182.1 or UYT28979.1 | -
11-methyl-trans-dodec-2-enoyl-ACP:NAD+ oxidoreductase (A-specific) | NADH + H+ + 11-methyl-trans-dodec-2-enoyl-ACP => 11-methyl-dodecanoyl-ACP + NAD | cytosol | 1.3.1.0 | UYT27319.1 | -
6-methyl-3-hydroxy-octanoyl-ACP hydro-lyase | 6-methyl-3-hydroxy-octanoyl-ACP <=> H2O + 6-methyl-trans-oct-2-enoyl-ACP | cytosol | 4.2.1.0 | UYT28182.1 | -
6-methyl-trans-oct-2-enoyl-ACP:NAD+ oxidoreductase (A-specific) | 6-methyl-trans-oct-2-enoyl-ACP + NADH + H+ => 6-methyl-octanoyl-ACP + NAD | cytosol | 1.3.1.0 | UYT27319.1 | -
RNA transcription | => RNA transcription | cytosol | - | (UYT29505.1 or UYT29506.1) and UYT29705.1 and UYT26576.1 and UYT30348.1 and UYT30088.1 and (UYT29505.1 or UYT29506.1) and UYT30199.1 and UYT26741.1 | -
3-hydroxyacyl-[acyl-carrier-protein] dehydratase (n-C12:1) | (R)-3-hydroxy-cis-dodec-5-enoyl-[acyl-carrier protein] <=> trans-3-cis-5-dodecenoyl-[acyl-carrier protein] + H2O | cytosol | 4.2.1.61 | UYT28979.1 or UYT28182.1 | -
3-hydroxyacyl-[acyl-carrier-protein] dehydratase (n-C18:1) | (R)-3-hydroxy-cis-vacc-11-enoyl-[acyl-carrier protein] <=> trans-3-cis-11-vacceoyl-[acyl-carrier protein] + H2O | cytosol | 4.2.1.61 | UYT28182.1 | -
GDP-mannose mannosyl hydrolase | H2O + GDP-mannose <=> D-Mannose + GDP | cytosol | - | UYT26936.1 | -
14-methyl-3-hydroxy-hexa-decanoyl-ACP hydro-lyase | 14-methyl-3-hydroxy-hexa-decanoyl-ACP <=> 14-methyl-trans-hexa-dec-2-enoyl-ACP + H2O | cytosol | 4.2.1.0 | UYT28182.1 or UYT28979.1 | -
14-methyl-trans-hexa-dec-2-enoyl-ACP:NAD+ oxidoreductase (A-specific) | NADH + H+ + 14-methyl-trans-hexa-dec-2-enoyl-ACP => 14-methyl-hexa-decanoyl-ACP + NAD | cytosol | 1.3.1.0 | UYT27319.1 | -
Acetyl-CoA:maltose O-acetyltransferase | Acetyl-CoA + Maltose => Acetyl-maltose + CoA | cytosol | 2.3.1.79 | UYT28785.1 | -
aminopeptidase | Ala-Leu + H2O => L-Alanine + L-Leucine | cytosol | 3.4.13.18 | UYT30949.1 or UYT26610.1 or UYT28197.1 or UYT30159.1 or UYT26663.1 or UYT28991.1 or UYT30949.1 | -
15-methyl-3-hydroxy-hexa-decanoyl-ACP hydro-lyase | 15-methyl-3-hydroxy-hexa-decanoyl-ACP <=> H2O + 15-methyl-trans-hexa-dec-2-enoyl-ACP | cytosol | 4.2.1.0 | UYT28182.1 or UYT28979.1 | -
15-methyl-trans-hexa-dec-2-enoyl-ACP:NAD+ oxidoreductase (A-specific) | 15-methyl-trans-hexa-dec-2-enoyl-ACP + NADH + H+ => 15-methyl-hexa-decanoyl-ACP + NAD | cytosol | 1.3.1.0 | UYT27319.1 | -
FACOAL170(anteiso) | fa12 + ATP + CoA => fa12coa + PPi + AMP | cytosol | 6.2.1.3 | UYT27167.1 | -
Protein biosynthesis | => Protein biosynthesis | cytosol | - | UYT28971.1 or UYT26833.1 or UYT29510.1 or (UYT26622.1 and UYT30529.1 and UYT26891.1 and UYT29536.1 and UYT29310.1 and UYT28743.1 and UYT29508.1 and UYT30066.1 and UYT30184.1 and UYT30081.1 and UYT30079.1 and UYT28990.1 and UYT30349.1 and UYT30076.1 and UYT27885.1 and UYT27887.1 and UYT30085.1 and UYT30147.1 and UYT27109.1 and UYT30070.1 and UYT28051.1 and UYT27886.1 and UYT30067.1 and UYT30062.1 and UYT30146.1 and UYT30063.1 and UYT30157.1 and UYT27800.1 and UYT27101.1 and UYT30073.1 and UYT29704.1 and UYT29309.1 and UYT29237.1 and UYT30065.1 and UYT30075.1 and UYT29106.1 and UYT30082.1 and UYT26543.1 and UYT30064.1 and UYT28479.1 and UYT29597.1 and UYT30702.1 and UYT30069.1 and UYT30096.1 and UYT29108.1 and UYT30072.1 and UYT26540.1 and UYT29509.1 and UYT30078.1 and UYT29537.1 and UYT28199.1 and UYT30077.1 and UYT29312.1 and (UYT28789.1 or UYT30084.1) and UYT30056.1 and UYT27883.1 and UYT30203.1 and UYT30080.1 and UYT30089.1 and UYT30087.1 and UYT26711.1 and (UYT28790.1 or UYT29816.1) and UYT29598.1 and UYT30055.1 and UYT27884.1 and UYT30086.1 and UYT30068.1 and UYT28231.1 and UYT30071.1 and UYT30183.1 and UYT30074.1) or UYT29507.1 | -
fatty-acid-CoA thioesterase (tetradecenoate) | Tetradecenoyl-CoA + H2O => CoA + 2 H+ + tetradecenoate | cytosol | - | UYT28801.1 | -
3-hydroxyacyl-[acyl-carrier-protein] dehydratase (n-C16:1) | (R)-3-hydroxy-cis-palm-9-eoyl-[acyl-carrier protein] <=> trans-3-cis-9-palmitoleoyl-[acyl-carrier protein] + H2O | cytosol | 4.2.1.61 | UYT28182.1 | -
polyphosphate kinase | ATP + Phosphate <=> ADP + PPi | cytosol | 2.7.4.1 | UYT26657.1 | -
dTDP-6-deoxy-L-mannose:NADP+ 4-oxidoreductase | GDP-L-rhamnose + NADP <=> GDP-4-oxo-L-rhamnose + NADPH + H+ | cytosol | 1.1.1.133 | UYT26947.1 | -
isohexadecanoyl-Diacylglycerol kinase | 1,2-Diisohexadecanoyl-sn-glycerol + ATP => ADP + 1,2-diisohexadecanoyl-sn-glycerol 3-phosphate | cytosol | 2.7.1.107 | UYT29429.1 | -
isohexadecanoyl-phosphatidate cytidylyltransferase | 1,2-diisohexadecanoyl-sn-glycerol 3-phosphate + CTP => PPi + H+ + CDP-1,2-diisohexadecanoylglycerol | cytosol | 2.7.7.41 | UYT28984.1 | -
Lysophospholipase L2 (2-acylglycerophosphoglycerol, n-C14:1) | 2-Acyl-sn-glycero-3-phosphoglycerol tetradec-7-enoyl + H2O => H+ + Glycerophosphoglycerol + tetradecenoate | cytosol | 3.1.1.5 | UYT29882.1 | -
iron (III) dicitrate transport via ABC system | H2O [cytosol] + ATP [cytosol] + 2 Citrate [extracellular space] + fe3 [extracellular space] => ADP [cytosol] + Phosphate [cytosol] + H+ [cytosol] + 2 Citrate [cytosol] + fe3 [cytosol] | several | - | UYT31039.1 or UYT31037.1 | -
diacylglycerol kinase (n-C18:0) | 1,2-Diacyl-sn-glycerol dioctadecanoyl + ATP => ADP + 1,2-dioctadecanoyl-sn-glycerol 3-phosphate | cytosol | 2.7.1.107 | UYT29429.1 | -
CDP-diacylglycerol synthetase (n-C18:0) | CTP + 1,2-dioctadecanoyl-sn-glycerol 3-phosphate => CDP-1,2-dioctadecanoylglycerol + PPi + H+ | cytosol | 2.7.7.41 | UYT28984.1 | -
CDP-Diacylglycerol pyrophostatase (n-C18:0) | H2O + CDP-1,2-dioctadecanoylglycerol => CMP + H+ + 1,2-dioctadecanoyl-sn-glycerol 3-phosphate | cytosol | 3.6.1.26 | UYT29799.1 | -
NADH:hydrogen-peroxide oxidoreductase | NADH + H2O2 + H+ => 2 H2O + NAD | cytosol | 1.11.1.1 | UYT28502.1 or UYT28503.1 | -
FMNH2-dependent monooxygenase (butanesulfonate) | butanesulfonate + O2 + FMNH2 => Butanal + H2O + FMN + H+ + Sulfite | cytosol | 1.14.14.5 | UYT28194.1 | -
1-Deoxy-D-xylulose kinase | 1-Deoxy-D-xylulose + ATP => ADP + H+ + 1-deoxy-D-xylulose5-phosphate | cytosol | 2.7.1.- | UYT29542.1 | -
3-Phospho-D-glyceroyl phosphate phosphohydrolase | H2O + 1,3-Bisphospho-D-glycerate => Phosphate + H+ + 3-Phosphoglycerate | cytosol | 3.6.1.7 | UYT30683.1 or UYT28167.1 | -
Arbutin 6-phosphate glucohydrolase | H2O + Arbutin-6P <=> D-glucose-6-phosphate + Quinol | cytosol | 3.2.1.86 | UYT26660.1 or UYT29666.1 or UYT26875.1 or UYT30518.1 or UYT30679.1 or UYT28348.1 | -
13-methyl-3-hydroxy-tetra-decanoyl-ACP hydro-lyase | 13-methyl-3-hydroxy-tetra-decanoyl-ACP <=> H2O + 13-methyl-trans-tetra-dec-2-enoyl-ACP | cytosol | 4.2.1.0 | UYT28182.1 | -
13-methyl-trans-tetra-dec-2-enoyl-ACP:NAD+ oxidoreductase (A-specific) | 13-methyl-trans-tetra-dec-2-enoyl-ACP + NADH + H+ => 13-methyl-tetra-decanoyl-ACP + NAD | cytosol | 1.3.1.0 | UYT27319.1 | -
6-phospho-beta-glucosidase | H2O + Salicin-6P => D-glucose-6-phosphate + Saligenin | cytosol | - | UYT26660.1 or UYT29666.1 or UYT26875.1 or UYT30518.1 or UYT30679.1 or UYT28348.1 | -
isoheptadecanoyl-Diacylglycerol kinase | 1,2-Diisoheptadecanoyl-sn-glycerol + ATP <=> 1,2-diisoheptadecanoyl-sn-glycerol 3-phosphate + ADP | cytosol | 2.7.1.107 | UYT29429.1 | -
isoheptadecanoyl-phosphatidate cytidylyltransferase | CTP + 1,2-diisoheptadecanoyl-sn-glycerol 3-phosphate => PPi + H+ + CDP-1,2-diisoheptadecanoylglycerol | cytosol | 2.7.7.41 | UYT28984.1 | -
3-hydroxyacyl-[acyl-carrier-protein] dehydratase (n-C18:0) | R-3-Hydroxyoctadecanoyl-acyl-carrierprotein- <=> trans-octadec-2-enoyl-[acyl-carrier protein] + H2O | cytosol | 4.2.1.61 | UYT28979.1 | -
enoyl-[acyl-carrier-protein] reductase (NADH) (n-C18:0) | NADH + H+ + trans-octadec-2-enoyl-[acyl-carrier protein] <=> NAD + Octadecanoyl-ACP | cytosol | 1.3.1.9 | UYT27319.1 | -
10-methyl-3-hydroxy-dodecanoyl-ACP hydro-lyase | 10-methyl-3-hydroxy-dodecanoyl-ACP <=> 10-methyl-trans-dodec-2-enoyl-ACP + H2O | cytosol | 4.2.1.0 | UYT28979.1 or UYT28182.1 | -
10-methyl-trans-dodec-2-enoyl-ACP:NAD+ oxidoreductase (A-specific) | NADH + H+ + 10-methyl-trans-dodec-2-enoyl-ACP => 10-methyl-dodecanoyl-ACP + NAD | cytosol | 1.3.1.0 | UYT27319.1 | -
3-Oxooctodecanoyl-ACP:malonyl-[acyl-carrier-protein] C-acyltransferase (decarboxylating) | hexadecanoyl-acp + Malonyl-acyl-carrierprotein- => CO2 + ACP + 3-Oxooctodecanoyl-ACP | cytosol | 2.3.1.0 | UYT29300.1 or UYT28045.1 or UYT26742.1 or UYT29970.1 or UYT29981.1 | -
3-Hydroxyoctodecanoyl-ACP:NADP+ oxidoreductase | 3-Oxooctodecanoyl-ACP + NADPH + H+ <=> 3-Hydroxyoctodecanoyl-ACP + NADP | cytosol | 1.1.1.0 | UYT28047.1 | -
trans-Octodec-2-enoyl-ACP hydro-lyase | 3-Hydroxyoctodecanoyl-ACP <=> trans-Octodec-2-enoyl-ACP + H2O | cytosol | 4.2.1.0 | UYT28979.1 | -
isopentadecanoyl-lipoteichoic acid synthesis (n=24), linked, N-acetylglucosamine substituted | 24 UDP-N-acetylglucosamine + Isopentadecanoyllipoteichoic acid (n=24), linked, unsubstituted <=> Isopentadecanoyllipoteichoic acid (n=24), linked, N-acetyl-D-glucosamine + 24 UDP | cytosol | 2.7.8.- | UYT29854.1 | -
nitric oxide, NAD(P)H2:oxygen oxidoreductase | NADH + 2 O2 + 2 NO => 2 Nitrate + NAD + H+ | cytosol | 1.14.12.17 | UYT26593.1 | -
anteisopentadecanoyl-Diacylglycerol kinase | 1,2-Dianteisopentadecanoyl-sn-glycerol + ATP <=> ADP + 1,2-dianteisopentadecanoyl-sn-glycerol 3-phosphate | cytosol | 2.7.1.107 | UYT29429.1 | -
anteisopentadecanoyl-phosphatidate cytidylyltransferase | 1,2-dianteisopentadecanoyl-sn-glycerol 3-phosphate + CTP => PPi + H+ + CDP-1,2-dianteisopentadecanoylglycerol | cytosol | 2.7.7.41 | UYT28984.1 | -
FMN-dependent monooxygenase (taurine) | O2 + Taurine + FMNH2 => H2O + FMN + H+ + Sulfite + Aminoacetaldehyde | cytosol | 1.14.14.5 | UYT28194.1 | -
aldehyde dehydrogenase (aminoacetaldehyde, NAD) | Aminoacetaldehyde + H2O + NAD => NADH + Glycine + 2 H+ | cytosol | - | UYT29555.1 or UYT29202.1 | -
9-methyl-3-hydroxy-decanoyl-ACP hydro-lyase | 9-methyl-3-hydroxy-decanoyl-ACP <=> 9-methyl-trans-dec-2-enoyl-ACP + H2O | cytosol | 4.2.1.0 | UYT28182.1 | -
9-methyl-trans-dec-2-enoyl-ACP:NAD+ oxidoreductase (A-specific) | NADH + H+ + 9-methyl-trans-dec-2-enoyl-ACP => 9-methyl-decanoyl-ACP + NAD | cytosol | 1.3.1.0 | UYT27319.1 | -
Lysophospholipase L2 (2-acylglycerophosphoethanolamine, n-C14:1) | H2O + 2-Acyl-sn-glycero-3-phosphoethanolamine tetradec-7-enoyl => H+ + Glycerophosphoethanolamine + tetradecenoate | cytosol | 3.1.1.5 | UYT29882.1 | -
ATP:5-dehydro-2-deoxy-D-gluconate 6-phosphotransferase | ATP + DKH => ADP + H+ + DKHP | cytosol | - | UYT26645.1 | -
FACOAL140(ISO) | fa1 + ATP + CoA => PPi + AMP + fa1coa | cytosol | 6.2.1.3 | UYT27167.1 | -
murein D,D-endopeptidase (murein3px4p) (periplasm) | two disacharide linked murein units, tripeptide crosslinked tetrapeptide (A2pm->D-ala) (middle of chain) + H2O <=> two linked disacharide tetrapeptide and tripeptide murein units (uncrosslinked, middle of chain) | cytosol | - | UYT26880.1 | -
FMNH2-dependent monooxygenase (ethanesulfonate) | O2 + FMNH2 + ethanesulfonate => H2O + FMN + H+ + Acetaldehyde + Sulfite | cytosol | - | UYT28194.1 | -
nitric oxide, NADPH2:oxygen oxidoreductase | NADPH + 2 O2 + 2 NO => NADP + H+ + 2 Nitrate | cytosol | 1.14.12.17 | UYT26593.1 | -
PPTT | Isopentenyldiphosphate + pendp => PPi + H+ + all-trans-Hexaprenyl diphosphate | cytosol | 2.5.1.-, 2.5.1.33 | UYT30182.1 | -
trans-hexaprenyltranstransferase | Isopentenyldiphosphate + all-trans-Hexaprenyl diphosphate => all-trans-Heptaprenyl diphosphate + PPi + H+ | cytosol | 2.5.1.-, 2.5.1.30 | UYT30182.1 | -
4-methyl-trans-pent-2-enoyl-ACP:NAD+ oxidoreductase (A-specific) | 4-methyl-trans-pent-2-enoyl-ACP + NADH + H+ => 4-methyl-pentanoyl-ACP + NAD | cytosol | 1.3.1.0 | UYT27319.1 | -
12-methyl-trans-tridec-2-enoyl-ACP:NAD+ oxidoreductase (A-specific) | 12-methyl-trans-tridec-2-enoyl-ACP + NADH + H+ => 12-methyl-tridecanoyl-ACP + NAD | cytosol | 1.3.1.0 | UYT27319.1 | -
FACOAL170(ISO) | fa11 + ATP + CoA => PPi + AMP + fa11coa | cytosol | 6.2.1.3 | UYT27167.1 | -
Lysophospholipase L1 (2-acylglycerophosphoethanolamine, n-C18:0) (periplasm) | H2O + H+ + L-2-Lysophosphatidylethanolamine => Glycerophosphoethanolamine + ocdca | cytosol | 3.1.1.5 | UYT29882.1 | -
4-methyl-3-hydroxy-hexanoyl-ACP hydro-lyase | 4-methyl-3-hydroxy-hexanoyl-ACP <=> 4-methyl-trans-hex-2-enoyl-ACP + H2O | cytosol | 4.2.1.0 | UYT28182.1 or UYT28979.1 | -
4-methyl-trans-hex-2-enoyl-ACP:NAD+ oxidoreductase (A-specific) | NADH + H+ + 4-methyl-trans-hex-2-enoyl-ACP => 4-methyl-hexanoyl-ACP + NAD | cytosol | 1.3.1.0 | UYT27319.1 | -
Biotin sulfoxide reductase | d-biotin d-sulfoxide + NADH + H+ <=> H2O + NAD + BIOT | cytosol | - | UYT30802.1 or UYT30802.1 or UYT30802.1 | -
stearoyl-lipoteichoic acid synthesis (n=24), linked, N-acetylglucosamine substituted | Stearoyllipoteichoic acid (n=24), linked, unsubstituted + 24 UDP-N-acetylglucosamine <=> Stearoyllipoteichoic acid (n=24), linked, N-acetyl-D-glucosamine + 24 UDP | cytosol | 2.7.8.- | UYT29854.1 | -
FACOAL150(ISO) | fa3 + ATP + CoA => PPi + AMP + fa3coa | cytosol | 6.2.1.3 | UYT27167.1 | -
3-Hydroxy-2-methylpropanoate:NAD+ oxidoreductase | 3-Hydroxyisobutyrate + NAD <=> 3-Oxo-2-methylpropanoate + NADH + H+ | cytosol | 1.1.1.31 | UYT29900.1 | -
Dihydrolipoamide:NAD+ oxidoreductase | NAD + Dihydrolipoamide <=> NADH + H+ + Lipoamide | cytosol | 1.8.1.4 | UYT30782.1 or UYT30782.1 | -
isohexadecanoyl-lipoteichoic acid synthesis (n=24), linked, N-acetylglucosamine substituted | 24 UDP-N-acetylglucosamine + Isohexadecanoyllipoteichoic acid (n=24), linked, unsubstituted <=> Isohexadecanoyllipoteichoic acid (n=24), linked, N-acetyl-D-glucosamine + 24 UDP | cytosol | 2.7.8.- | UYT29854.1 | -
Lysophospholipase L2 (2-acylglycerophosphotidate, n-C14:1) | 2-tetradec-7-enoyl-sn-glycerol 3-phosphate + H2O => 2 H+ + Glycerol-3-phosphate + tetradecenoate | cytosol | 3.1.1.5 | UYT29882.1 | -
murein D,D-endopeptidase (murein4px4px4p) (periplasm) | three disacharide linked murein units (tetrapeptide crosslinked tetrapeptide (A2pm->D-ala) & tetrapeptide corsslinked tetrapeptide (A2pm->D-ala)) (middle of chain) + H2O <=> three disacharide linked murein units (tetrapeptide crosslinked tetrapeptide (A2pm->D-ala), one uncrosslinked tetrapaptide) (middle of chain) | cytosol | - | UYT26972.1 or UYT30189.1 or UYT28487.1 or UYT28310.1 | -
murein D,D-endopeptidase (murein5px4p) (periplasm) | two disacharide linked murein units, pentapeptide crosslinked tetrapeptide (A2pm->D-ala) (middle of chain) + H2O <=> two linked disacharide pentapeptide and tetrapeptide murein units (uncrosslinked, middle of chain) | cytosol | - | UYT26880.1 | -
diacylglycerol kinase (n-C12:0) | 1,2-Diacyl-sn-glycerol didodecanoyl + ATP => ADP + 1,2-didodecanoyl-sn-glycerol 3-phosphate | cytosol | 2.7.1.107 | UYT29429.1 | -
CDP-diacylglycerol synthetase (n-C12:0) | 1,2-didodecanoyl-sn-glycerol 3-phosphate + CTP => CDP-1,2-didodecanoylglycerol + PPi + H+ | cytosol | 2.7.7.41 | UYT28984.1 | -
CDP-Diacylglycerol pyrophostatase (n-C12:0) | H2O + CDP-1,2-didodecanoylglycerol => CMP + H+ + 1,2-didodecanoyl-sn-glycerol 3-phosphate | cytosol | 3.6.1.26 | UYT29799.1 | -
FMNH2-dependent monooxygenase | O2 + FMNH2 + Isethionate => H2O + FMN + H+ + Sulfite + Glycolaldehyde | cytosol | 1.14.14.5 | UYT28194.1 | -
GLYCOLALD-DEHYDROG-RXN | NAD + Glycolaldehyde => NADH + Glycolate | cytosol | - | - | -
nucleoside-triphosphatase (XTP) | H2O + XTP => XDP + Phosphate + H+ | cytosol | 3.6.1.-, 3.6.1.15 | UYT29132.1 | -
Gp4G hydrolase | GppppG + H2O <=> 2 GDP | cytosol | - | UYT29095.1 | -
6-phospho-beta-D-glucosyl-(1->4)-D-glucose 6-phosphoglucohydrolase | cellobiose 6-phoshate + H2O => D-Glucose + D-glucose-6-phosphate | cytosol | 3.2.1.86 | UYT26660.1 or UYT29666.1 or UYT26875.1 or UYT30518.1 or UYT30679.1 or UYT28348.1 | -
8-methyl-trans-non-2-enoyl-ACP:NAD+ oxidoreductase (A-specific) | 8-methyl-trans-non-2-enoyl-ACP + NADH + H+ => 8-methyl-nonanoyl-ACP + NAD | cytosol | 1.3.1.0 | UYT27319.1 | -
Undecaprenyl-diphospho-N-acetylmuramoyl-(N-acetylglucosamine)- | ATP + NH3 + Undecaprenyl-diphospho-N-acetylmuramoyl--N-acetylglucosamine-L-ala-D-glu-meso-2-6-diaminopimeloyl-D-ala-D-ala => Undecaprenyl-diphospho-N-acetylmuramoyl-(N-acetylglucosamine)-L-alanyl-D-glutaminyl-meso-2,6-diaminopimeloyl-D-alanyl-D-alanine + ADP + Phosphate + H+ | cytosol | 6.3.1.2 | UYT29757.1 | -
3-hydroxyacyl-[acyl-carrier-protein] dehydratase (n-C14:1) | (R)-3-hydroxy-cis-myristol-7-eoyl-[acyl-carrier protein] <=> trans-3-cis-7-myristoleoyl-[acyl-carrier protein] + H2O | cytosol | 4.2.1.61 | UYT28182.1 or UYT28979.1 | -
Acetamide amidohydrolase | Acetamide + H2O => NH3 + Acetate | cytosol | 3.5.1.4 | UYT28944.1 or UYT28493.1 | -
myristoyl-lipoteichoic acid synthesis (n=24), linked, N-acetylglucosamine substituted | 24 UDP-N-acetylglucosamine + Myristoyllipoteichoic acid (n=24), linked, unsubstituted <=> Myristoyllipoteichoic acid (n=24), linked, N-acetyl-D-glucosamine + 24 UDP | cytosol | 2.7.8.- | UYT29854.1 | -
protein-dithiol:NADP+ oxidoreductase | Protein dithiol + NADP <=> Protein disulfide + NADPH + H+ | cytosol | 1.8.1.8 | UYT29357.1 | -
4-amino-2-methyl-5-phosphomethylpyrimidine synthetase | H2O + NAD + AIR <=> NADH + 2 Formate + 4 H+ + 4-Amino-5-phosphomethyl-2-methylpyrimidine | cytosol | - | UYT29496.1 | -
isotetradecanoyl-Diacylglycerol kinase | 1,2-Diisotetradecanoyl-sn-glycerol + ATP <=> ADP + 1,2-diisotetradecanoyl-sn-glycerol 3-phosphate | cytosol | 2.7.1.107 | UYT29429.1 | -
isotetradecanoyl-phosphatidate cytidylyltransferase | 1,2-diisotetradecanoyl-sn-glycerol 3-phosphate + CTP => PPi + H+ + CDP-1,2-diisotetradecanoylglycerol | cytosol | 2.7.7.41 | UYT28984.1 | -
isotetradecanoyl-lipoteichoic acid synthesis (n=24), linked, N-acetylglucosamine substituted | 24 UDP-N-acetylglucosamine + Isotetradecanoyllipoteichoic acid (n=24), linked, unsubstituted <=> Isotetradecanoyllipoteichoic acid (n=24), linked, N-acetyl-D-glucosamine + 24 UDP | cytosol | 2.7.8.- | UYT29854.1 | -
polyphosphate kinase | ATP + PPi + H+ <=> ADP + Triphosphate | cytosol | 2.7.4.1 | UYT26657.1 | -
Triphosphate phosphohydrolase | H2O + Triphosphate => Phosphate + PPi + 2 H+ | cytosol | 3.6.1.1, 3.6.1.25 | UYT30365.1 | -
adenylate kinase (Inorganic triphosphate) | AMP + Triphosphate <=> ADP + PPi | cytosol | - | UYT28770.1 | -
rxn42230_c0 | Reduced-Flavoproteins + 2 Cbi(II) + 2 ATP <=> Oxidized-Flavoproteins + 3 H+ + 2 Triphosphate + 2 Adenosyl cobinamide | cytosol | 2.5.1.17 | UYT30307.1 or UYT27298.1 | -
Nucleoside triphosphate pyrophosphorylase (dttp) | H2O + TTP => PPi + 2 H+ + dTMP | cytosol | 3.6.1.- | UYT30605.1 | -
diacylglycerol kinase (n-C14:0) | 1,2-Diacyl-sn-glycerol ditetradecanoyl + ATP => ADP + 1,2-ditetradecanoyl-sn-glycerol 3-phosphate | cytosol | 2.7.1.107 | UYT29429.1 | -
(S)-2-Aceto-2-hydroxybutanoate pyruvate-lyase (carboxylating) | 2-Oxobutyrate + 2-Hydroxyethyl-ThPP <=> TPP + 2-Aceto-2-hydroxybutanoate | cytosol | 2.2.1.6 | (UYT29842.1 or UYT29675.1 or UYT29068.1) and (UYT29069.1 or UYT29841.1 or UYT29676.1) | -
4-(phosphonooxy)threonine:NAD oxidoreductase | NAD + 4-(Phosphonooxy)-threonine => NADH + CO2 + 3-Amino-2-oxopropyl phosphate | cytosol | 1.1.1.262 | UYT29092.1 | -
diacylglycerol kinase (n-C16:1) | 1,2-Diacyl-sn-glycerol dihexadec-9-enoyl + ATP => ADP + 1,2-dihexadec-9-enoyl-sn-glycerol 3-phosphate | cytosol | 2.7.1.107 | UYT29429.1 | -
CDP-diacylglycerol synthetase (n-C16:1) | CTP + 1,2-dihexadec-9-enoyl-sn-glycerol 3-phosphate => PPi + H+ + CDP-1,2-dihexadec-9-enoylglycerol | cytosol | 2.7.7.41 | UYT28984.1 | -
CDP-Diacylglycerol pyrophostatase (n-C16:1) | H2O + CDP-1,2-dihexadec-9-enoylglycerol => 1,2-dihexadec-9-enoyl-sn-glycerol 3-phosphate + CMP + H+ | cytosol | 3.6.1.26 | UYT29799.1 | -
4-amino-4-deoxy-alpha-L-arabinopyranosyl ditrans,octacis-undecaprenyl phosphate:lipid IVA 4-amino-4-deoxy-beta-L-arabinopyranosyltransferase | Undecaprenyl phosphate alpha-L-Ara4N + Lipid IV(A) <=> (2Z,6Z,10Z,14Z,18Z,22Z,26Z,30Z,34E,38E)-3,7,11,15,19,23,27,31,35,39,43-undecamethyltetratetraconta-2,6,10,14,18,22,26,30,34,38,42-undecaen-1-yl phosphate + Lipid IIA | cytosol | 2.4.2.43 | UYT29964.1 | -
enterochelin synthase | 3 (2,3-Dihydroxybenzoyl)adenylate + 3 (L-Seryl)adenylate <=> 6 AMP + 9 H+ + Enterobactin | cytosol | - | UYT28537.1 | -
rxn04132 | H2O + 5-Hydroxyisourate => CO2 + H+ + (R)-Allantoin | cytosol | - | - | -
rxn04133 | H2O + 5-Hydroxyisourate => CO2 + H+ + Allantoin | cytosol | - | - | -
enterobactin Fe(III) binding (spontaneous) | Enterobactin + fe3 => Fe-enterochlin | extracellular space | - | - | -
LPS heptose kinase I (LPS core synthesis) | ATP + heptosyl-heptosyl-kdo2-lipidA => ADP + 4 H+ + phospho-heptosyl-heptosyl-kdo2-lipidA | cytosol | - | - | -
heptosyltransferase III (LPS core synthesis) | phospho-heptosyl-heptosyl-kdo2-lipidA + ADP-L-glycero-D-manno-heptose <=> heptosyl-phospho-heptosyl-heptosyl-kdo2-lipidA + ADP | cytosol | - | UYT29590.1 | -
LPS heptose kinase II (LPS core synthesis) | ATP + heptosyl-phospho-heptosyl-heptosyl-kdo2-lipidA => phospho-heptosyl-phospho-heptosyl-heptosyl-kdo2-lipidA + ADP + H+ | cytosol | - | - | -
3-deoxy-D-manno-octulosonic acid transferase III (LPS core biosynthesis) | CMP-KDO + phospho-heptosyl-phospho-heptosyl-heptosyl-kdo2-lipidA => CMP + H+ + kdo-phospho-heptosyl-phospho-heptosyl-heptosyl-kdo2-lipidA | cytosol | - | - | -
rhamnosyltransferase I (LPS core biosynthesis) | kdo-phospho-heptosyl-phospho-heptosyl-heptosyl-kdo2-lipidA + 4 H+ + dTDP-rhamnose => inner core oligosaccharide lipid A + dTDP | cytosol | - | - | -
glucosyltransferase I (LPS core synthesis) | UDP-glucose + inner core oligosaccharide lipid A => UDP + 4 H+ + glucosyl-inner core oligosaccharide lipid A | cytosol | - | - | -
galactosyltransferase I (LPS core synthesis) | glucosyl-inner core oligosaccharide lipid A + UDP-glucose => galactosyl-glucosyl-inner core oligosaccharide lipid A + UDP | cytosol | - | - | -
glucosyltransferase II (LPS core synthesis) | UDP-glucose + galactosyl-glucosyl-inner core oligosaccharide lipid A => UDP + glucosyl-galactosyl-glucosyl-inner core oligosaccharide lipid A | cytosol | - | - | -
glucosyltransferase III (LPS core synthesis) | glucosyl-galactosyl-glucosyl-inner core oligosaccharide lipid A + UDP-glucose => UDP + glucosyl-glucosyl-galactosyl-glucosyl-inner core oligosaccharide lipid A | cytosol | - | - | -
heptosyltransferase IV (LPS core synthesis) | glucosyl-glucosyl-galactosyl-glucosyl-inner core oligosaccharide lipid A + ADP-L-glycero-D-manno-heptose => ADP + core oligosaccharide lipid A | cytosol | - | - | -
riboflavin synthase alpha chain | 5-Amino-6--5-phosphoribitylaminouracil + 4--1-D-Ribitylamino-5-aminouracil => Phosphate + 2 6-7-Dimethyl-8--1-D-ribityllumazine | cytosol | - | - | -
3-oxoacyl-[acyl-carrier-protein] reductase | NADPH + H+ + 3-oxooctanoyl-acp => 3-hydroxyoctanoyl-acp + NADP | cytosol | - | - | -
3-hydroxyacyl-[acyl-carrier-protein] dehydrase | 3-hydroxyoctanoyl-acp => H2O + (2E)-Octenoyl-[acp] | cytosol | - | - | -
3-oxoacyl-[acyl-carrier-protein] reductase | NADPH + H+ + Acetoacetyl-ACP => 3-hydroxybutanoyl-acp + NADP | cytosol | - | - | -
3-hydroxyacyl-[acyl-carrier-protein] dehydrase | 3-hydroxybutanoyl-acp => trans-but-2-enoyl-ACP + H2O | cytosol | - | - | -
Enoyl-[acyl-carrier protein] reductase [NADPH, B-specific], mitochondrial | NADPH + H+ + trans-but-2-enoyl-ACP => NADP + Butyryl-ACP | cytosol | - | - | -
3-oxoacyl-[acyl-carrier-protein] reductase | NADPH + H+ + 3-oxododecanoyl-acp => NADP + 3-hydroxydodecanoyl-acp | cytosol | - | - | -
3-hydroxyacyl-[acyl-carrier-protein] dehydrase | 3-hydroxydodecanoyl-acp => H2O + (2E)-Dodecenoyl-[acp] | cytosol | - | - | -
3-oxoacyl-[acyl-carrier-protein] reductase | NADPH + H+ + 3-oxodecanoyl-acp => NADP + 3-hydroxydecanoyl-acp | cytosol | - | - | -
3-hydroxyacyl-[acyl-carrier-protein] dehydrase | 3-hydroxydecanoyl-acp => H2O + (2E)-Decenoyl-[acp] | cytosol | - | - | -
CYSTATHIONASE-RXN | H2O + (2R)-2-azaniumyl-4-{[(2R)-2-azaniumyl-2-carboxylatoethyl]sulfanyl}butanoate => L-Cysteine + L-Homoserine | cytosol | - | - | -
RXN-7678 | Chlorophyll b + NADP => 7(1)-Hydroxychlorophyll a + NADPH + O2 | cytosol | - | - | -
biotin-carboxyl-carrier-protein:carbon-dioxide ligase (ADP-forming) | H2CO3 + Holo-[carboxylase] + ATP => Carboxybiotin-carboxyl-carrier protein + ADP + Phosphate + H+ | cytosol | 6.3.4.14 | UYT30119.1 and UYT29905.1 and UYT30118.1 | -
Acetyl-CoA:carbon-dioxide ligase (ADP-forming) | Acetyl-CoA + Carboxybiotin-carboxyl-carrier protein => Malonyl-CoA + Holo-[carboxylase] | cytosol | 6.4.1.2 | UYT28974.1 and UYT26749.1 | -
reduced-riboflavin:NAD+ oxidoreductase | Riboflavin + NADH + 2 H+ <=> Reduced riboflavin + NAD | cytosol | 1.5.1.30, 1.5.1.41 | UYT29898.1 | -
reduced-riboflavin:NADP+ oxidoreductase | NADP + Reduced riboflavin <=> NADPH + 2 H+ + Riboflavin | cytosol | 1.5.1.30, 1.5.1.41 | UYT29898.1 | -